One subsystem of YL31 (AGStecher/OMM12-Resource), a genome-scale metabolic model of Flavonifractor plautii: 12 reactions and 6 genes.

1. ATP:D-glucose 6-phosphotransferase, EC 2.7.1.1, 2.7.1.2
   D-Glucose + ATP => H+ + ADP + D-glucose-6-phosphate  (cytosol)

2. D-glucose-6-phosphate aldose-ketose-isomerase, EC 5.3.1.9
   D-glucose-6-phosphate <=> D-fructose-6-phosphate  (cytosol)
   Genes: QQR07246_1 or QQR07432_1

3. L-glutamine:D-fructose-6-phosphate isomerase (deaminating), EC 2.6.1.16, 5.3.1.19
   L-Glutamine + D-fructose-6-phosphate <=> L-Glutamate + D-Glucosamine phosphate  (cytosol)
   Genes: QQR06330_1

4. L-glutamine:D-fructose-6-phosphate isomerase (deaminating), EC 2.6.1.16, 5.3.1.19
   L-Glutamine + 6-O-phosphonato-beta-D-fructofuranose <=> L-Glutamate + D-Glucosamine phosphate  (cytosol)
   Genes: QQR06330_1

5. Acetyl-CoA:D-glucosamine-6-phosphate N-acetyltransferase, EC 2.3.1.4
   Acetyl-CoA + D-Glucosamine phosphate => H+ + CoA + N-Acetyl-D-glucosamine 6-phosphate  (cytosol)
   Genes: QQR05544_1

6. N-Acetyl-D-glucosamine 1-phosphate 1,6-phosphomutase, EC 5.4.2.3, 2.7.5.2
   N-Acetyl-D-glucosamine 6-phosphate <=> N-Acetyl-D-glucosamine1-phosphate  (cytosol)
   Genes: QQR05852_1

7. UTP:N-acetyl-alpha-D-glucosamine-1-phosphate uridylyltransferase, EC 2.7.7.23
   UTP + N-Acetyl-D-glucosamine1-phosphate <=> PPi + UDP-N-acetylglucosamine  (cytosol)
   Genes: QQR07576_1

8. beta-D-Glucose 6-phosphate ketol-isomerase, EC 5.3.1.9
   beta-D-Glucose 6-phosphate <=> D-fructose-6-phosphate  (cytosol)
   Genes: QQR07246_1 or QQR07432_1

9. alpha-D-Glucose 6-phosphate ketol-isomerase, EC 5.3.1.9
   D-glucose-6-phosphate <=> beta-D-Glucose 6-phosphate  (cytosol)
   Genes: QQR07246_1 or QQR07432_1

10. ATP:beta-D-glucose 6-phosphotransferase, EC 2.7.1.1, 2.7.1.2
   ATP + beta-D-Glucose => H+ + ADP + beta-D-Glucose 6-phosphate  (cytosol)

11. ATP:alpha-D-glucose 6-phosphotransferase, EC 2.7.1.1, 2.7.1.2
   ATP + ALPHA-D-GLUCOSE => H+ + ADP + 6-O-phosphonato-alpha-D-glucopyranose  (cytosol)

12. alpha-D-Glucose 6-phosphate ketol-isomerase, EC 5.3.1.9
   6-O-phosphonato-alpha-D-glucopyranose <=> 6-O-phosphonato-beta-D-fructofuranose  (cytosol)
   Genes: QQR07246_1 or QQR07432_1

Subsystem: UDP-N-acetyl-D-glucosamine biosynthesis II